Cardiolipin Biosynthesis CL(22:5(4Z,7Z,10Z,13Z,16Z)/14:0/18:2(9Z,12Z)/22:5(4Z,7Z,10Z,13Z,16Z)) (SMP0308349)

Organism: Mus musculus
Category: Metabolite Pathway / Metabolic

Summary:
Cardiolipin (CL) is an important component of the inner mitochondrial membrane where it constitutes about 20% of the total lipid composition. It is essential for the optimal function of numerous enzymes that are involved in mitochondrial energy metabolism (Wikipedia). Cardiolipin biosynthesis occurs mainly in the mitochondria, but there also exists an alternative synthesis route for CDP-diacylglycerol that takes place in the endoplasmic reticulum. This second route may supplement this pathway. All membrane-localized enzymes are coloured dark green in the image. First, dihydroxyacetone phosphate (or glycerone phosphate) from glycolysis is used by the cytosolic enzyme glycerol-3-phosphate dehydrogenase [NAD(+)] to synthesize sn-glycerol 3-phosphate. Second, the mitochondrial outer membrane enzyme glycerol-3-phosphate acyltransferase esterifies an acyl-group to the sn-1 position of sn-glycerol 3-phosphate to form 1-acyl-sn-glycerol 3-phosphate (lysophosphatidic acid or LPA). Third, the enzyme 1-acyl-sn-glycerol-3-phosphate acyltransferase converts LPA into phosphatidic acid (PA or 1,2-diacyl-sn-glycerol 3-phosphate) by esterifying an acyl-group to the sn-2 position of the glycerol backbone. PA is then transferred to the inner mitochondrial membrane to continue cardiolipin synthesis. Fourth, magnesium-dependent phosphatidate cytidylyltransferase catalyzes the conversion of PA into CDP-diacylglycerol. Fifth, CDP-diacylglycerol--glycerol-3-phosphate 3-phosphatidyltransferase synthesizes phosphatidylglycerophosphate (PGP). Sixth, phosphatidylglycerophosphatase and protein-tyrosine phosphatase dephosphorylates PGP to form phosphatidylglycerol (PG). Last, cardiolipin synthase catalyzes the synthesis of cardiolipin by transferring a phosphatidyl group from a second CDP-diacylglycerol to PG. It requires a divalent metal cation cofactor.

References:
PMID 3027100, PMID 3755721, PMID 3015943, PMID 1721057, PMID 16682971, PMID 16141072